filtered-Reactions.tbl (DriesClose/Validation-PaRMMoSaHN): guanosine deoxyribonucleotides de novo biosynthesis I
Organism: an organism or community that the file does not name
17 reactions and 3 genes.

1. ATP:2'-deoxy-5-hydroxymethylcytidine-5'-diphosphate phosphotransferase (rxn00107_c0), EC 2.7.4.6
   ATP + 2'-Deoxy-5-hydroxymethylcytidine-5'-diphosphate <-> ADP + 2'-Deoxy-5-hydroxymethylcytidine-5'-triphosphate  (cytosol)
   Genes: BPNJPA_00845

2. ATP:UDP phosphotransferase (rxn00117_c0), EC 2.7.4.6
   ATP + UDP <-> ADP + UTP  (cytosol)
   Genes: BPNJPA_00845

3. ATP:GDP phosphotransferase (rxn00237_c0), EC 2.7.4.6
   ATP + GDP <-> ADP + GTP  (cytosol)
   Genes: BPNJPA_00845

4. ATP:nucleoside-diphosphate phosphotransferase (rxn00238_c0), EC 2.7.4.6
   ATP + NDP <-> ADP + NTP  (cytosol)
   Genes: BPNJPA_00845

5. ATP:CDP phosphotransferase (rxn00409_c0), EC 2.7.4.6
   ATP + CDP <-> ADP + CTP  (cytosol)
   Genes: BPNJPA_00845

6. ATP:IDP phosphotransferase (rxn00515_c0), EC 2.7.4.6
   ATP + IDP <-> ADP + ITP  (cytosol)
   Genes: BPNJPA_00845

7. ATP:dTDP phosphotransferase (rxn01512_c0), EC 2.7.4.6
   ATP + dTDP <-> ADP + TTP  (cytosol)
   Genes: BPNJPA_00845

8. ATP:dIDP phosphotransferase (rxn02517_c0), EC 2.7.4.6
   ATP + dIDP <-> ADP + dITP  (cytosol)
   Genes: BPNJPA_00845

9. ATP:dADP phosphotransferase (rxn00839_c0), EC 2.7.4.6
   ATP + dADP <-> ADP + dATP  (cytosol)
   Genes: BPNJPA_00845

10. ATP:dGDP phosphotransferase (rxn01353_c0), EC 2.7.4.6
   ATP + dGDP <-> ADP + dGTP  (cytosol)
   Genes: BPNJPA_00845

11. ATP:dCDP phosphotransferase (rxn01673_c0), EC 2.7.4.6
   ATP + dCDP <-> ADP + dCTP  (cytosol)
   Genes: BPNJPA_00845

12. ATP:dUDP phosphotransferase (rxn01678_c0), EC 2.7.4.6
   ATP + dUDP <-> ADP + dUTP  (cytosol)
   Genes: BPNJPA_00845

13. 2'-Deoxyadenosine 5'-diphosphate:oxidized-thioredoxin 2'-oxidoreductase (rxn05231_c0), EC 1.17.4.1
   ADP + trdrd -> H2O + dADP + trdox  (cytosol)
   Genes: BPNJPA_00670 and BPNJPA_00675

14. 2'-Deoxyribonucleoside diphosphate:oxidized-thioredoxin 2'-oxidoreductase (rxn06641_c0), EC 1.17.4.1
   H2O + trdox + 2'-Deoxyribonucleoside diphosphate <-> trdrd + Ribonucleoside diphosphate  (cytosol)
   Genes: BPNJPA_00670 and BPNJPA_00675

15. 2'-Deoxyguanosine 5'-diphosphate:oxidized-thioredoxin 2'-oxidoreductase (rxn05233_c0), EC 1.17.4.1
   GDP + trdrd -> H2O + dGDP + trdox  (cytosol)
   Genes: BPNJPA_00670 and BPNJPA_00675

16. 2'-Deoxyuridine 5'-diphosphate:oxidized-thioredoxin 2'-oxidoreductase (rxn06075_c0), EC 1.17.4.1
   UDP + trdrd -> H2O + dUDP + trdox  (cytosol)
   Genes: BPNJPA_00670 and BPNJPA_00675

17. 2'-Deoxycytidine diphosphate:oxidized-thioredoxin 2'-oxidoreductase (rxn06076_c0), EC 1.17.4.1
   CDP + trdrd -> H2O + dCDP + trdox  (cytosol)
   Genes: BPNJPA_00670 and BPNJPA_00675